ethanol degradation II in an organism or community that the file does not name
Subsystem of Rectum.out.p_ctg.gfa.seq.fa.len.circular.fa.160 (ParkinsonLab/ChickenGIT_modeling), a genome-scale metabolic model of an organism or community that the file does not name. It holds 45 reactions and 3 genes.

- H2O + NADP + 2,5-Dioxopentanoate <=> 2 H+ + NADPH + 2-Oxoglutarate in the cytosol. 2,5-dioxopentanoate:NADP+ 5-oxidoreductase (EC 1.2.1.3, 1.1.1.70), encoded by Rectum_out_p_ctg_gfa_seq_fa_len_circular_920247_917671. KEGG R00264; MetaNetX MNXR106443.
- NAD + Ethanol <=> H+ + Acetaldehyde + NADH in the cytosol. Ethanol:NAD+ oxidoreductase (EC 1.1.1.1), encoded by Rectum_out_p_ctg_gfa_seq_fa_len_circular_920247_917671. KEGG R00754; MetaNetX MNXR95725.
- H2O + NAD + Acetaldehyde => 2 H+ + NADH + Acetate in the cytosol. Acetaldehyde:NAD+ oxidoreductase (EC 1.2.1.3, 1.1.1.70), encoded by Rectum_out_p_ctg_gfa_seq_fa_len_circular_920247_917671. KEGG R00710; MetaNetX MNXR95749.
- ATP + CoA + Acetate => H+ + AMP + PPi + Acetyl-CoA in the cytosol. Acetate:CoA ligase (AMP-forming) (EC 6.2.1.1), no gene assigned. KEGG R00235; MetaNetX MNXR95413.
- ATP + Acetate => PPi + Acetyl adenylate in the cytosol. ATP:acetate adenylyltransferase (EC 6.2.1.1), no gene assigned. KEGG R00316; MetaNetX MNXR105307.
- CoA + Acetyl adenylate => H+ + AMP + Acetyl-CoA in the cytosol. acetyl adenylate:CoA acetyltransferase (EC 6.2.1.1), no gene assigned. KEGG R00236; MetaNetX MNXR105304.
- H2O + Acetaldehyde + NADP => 2 H+ + Acetate + NADPH in the cytosol. aldehyde dehydrogenase, putative / antiquitin, putative (EC 1.2.1.3, 1.1.1.70), encoded by Rectum_out_p_ctg_gfa_seq_fa_len_circular_920247_917671.
- 2 H+ + NADH + beta-Alanine <=> H2O + NAD + 3-Aminopropanal in the cytosol. 3-aminopropanal:NAD+ oxidoreductase (EC 1.2.1.3, 1.1.1.70), encoded by Rectum_out_p_ctg_gfa_seq_fa_len_circular_920247_917671. KEGG R00904; MetaNetX MNXR95748.
- NAD + Glycerol <=> H+ + NADH + D-Glyceraldehyde in the cytosol. Glycerol:NAD+ oxidoreductase (EC 1.1.1.1), encoded by Rectum_out_p_ctg_gfa_seq_fa_len_circular_920247_917671 or Rectum_out_p_ctg_gfa_seq_fa_len_circular_946589_945759. KEGG R01036; MetaNetX MNXR95709.
- H2O + NAD + D-Glyceraldehyde => 2 H+ + NADH + Glycerate in the cytosol. D-Glyceraldehyde:NAD+ oxidoreductase (EC 1.2.1.3, 1.1.1.70), encoded by Rectum_out_p_ctg_gfa_seq_fa_len_circular_920247_917671. KEGG R01752; MetaNetX MNXR100310.
- H2O + NADP + 4-Aminobutanal => 2 H+ + NADPH + GABA in the cytosol. 4-Aminobutyraldehyde:NAD+ oxidoreductase (EC 1.2.1.3, 1.1.1.70), encoded by Rectum_out_p_ctg_gfa_seq_fa_len_circular_920247_917671. KEGG R01986; MetaNetX MNXR94991.
- NAD + Retinol <=> H+ + NADH + Retinal in the cytosol. Retinol:NAD+ oxidoreductase (EC 1.1.1.1), encoded by Rectum_out_p_ctg_gfa_seq_fa_len_circular_920247_917671. KEGG R02124; MetaNetX MNXR103439.
- H+ + NADH + Propanal <=> NAD + Optal in the cytosol. Propane-1,3-diol:NAD+ 1-oxidoreductase (EC 1.1.1.1), encoded by Rectum_out_p_ctg_gfa_seq_fa_len_circular_843_2000 or Rectum_out_p_ctg_gfa_seq_fa_len_circular_920247_917671. KEGG R02377; MetaNetX MNXR95727.
- H2O + NAD + 4-Aminobutanal => 2 H+ + NADH + GABA in the cytosol. 4-aminobutanal:NAD+ 1-oxidoreductase (EC 1.2.1.3, 1.1.1.70), encoded by Rectum_out_p_ctg_gfa_seq_fa_len_circular_920247_917671. KEGG R02549; MetaNetX MNXR95191.
- NAD + 2-phenylethanol <=> H+ + NADH + alpha-Tolualdehyde in the cytosol. Phenylethylalcohol:NAD+ oxidoreductase (EC 1.1.1.1), encoded by Rectum_out_p_ctg_gfa_seq_fa_len_circular_920247_917671. KEGG R02611; MetaNetX MNXR95722.
- H2O + NAD + Indoleacetaldehyde <=> 2 H+ + NADH + Indoleacetate in the cytosol. Indole-3-acetaldehyde:NAD+ oxidoreductase (EC 1.2.1.3, 1.1.1.70), encoded by Rectum_out_p_ctg_gfa_seq_fa_len_circular_920247_917671. KEGG R02678; MetaNetX MNXR95744.
- H2O + NAD + 2-Propyn-1-al <=> 2 H+ + NADH + Propynoate in the cytosol. 2-Propyn-1-al:NAD+ oxidoreductase (EC 1.2.1.3, 1.1.1.70), encoded by Rectum_out_p_ctg_gfa_seq_fa_len_circular_920247_917671. KEGG R02940; MetaNetX MNXR107839.
- 2 H2O + NAD + Glucurone => 3 H+ + NADH + D-Glucarate in the cytosol. D-Glucuronolactone:NAD+ oxidoreductase (EC 1.2.1.3, 1.1.1.70), encoded by Rectum_out_p_ctg_gfa_seq_fa_len_circular_920247_917671. KEGG R02957; MetaNetX MNXR95753.
- H2O + NAD + 4-Trimethylammoniobutanal <=> 2 H+ + NADH + gamma-butyrobetaine in the cytosol. 4-Trimethylammoniobutanal:NAD+ 1-oxidoreductase (EC 1.2.1.3, 1.1.1.70), encoded by Rectum_out_p_ctg_gfa_seq_fa_len_circular_920247_917671. KEGG R03283; MetaNetX MNXR108074.
- H2O + NAD + Protocatechuatealdehyde <=> 2 H+ + NADH + Homoprotocatechuate in the cytosol. 3,4-Dihydroxyphenylacetaldehyde:NAD+ oxidoreductase (EC 1.2.1.3, 1.1.1.70), encoded by Rectum_out_p_ctg_gfa_seq_fa_len_circular_920247_917671. KEGG R03300; MetaNetX MNXR94831.
- H2O + NAD + 3-Oxo-2-methylpropanoate <=> 2 H+ + NADH + Methylmalonate in the cytosol. (S)-Methylmalonate semialdehyde:NAD+ oxidoreductase (EC 1.2.1.3, 1.1.1.70), encoded by Rectum_out_p_ctg_gfa_seq_fa_len_circular_920247_917671.
- H2O + NAD + Imidazole acetaldehyde <=> 2 H+ + NADH + 4-Imidazoleacetate in the cytosol. Imidazole acetaldehyde:NAD+ oxidoreductase (EC 1.2.1.3, 1.1.1.70), encoded by Rectum_out_p_ctg_gfa_seq_fa_len_circular_920247_917671. KEGG R04065; MetaNetX MNXR95745.
- NAD + Tyrosol <=> H+ + NADH + 4-Hydroxyphenylacetaldehyde in the cytosol. 4-Hydroxyphenylethanol:NAD+ oxidoreductase (EC 1.1.1.1), encoded by Rectum_out_p_ctg_gfa_seq_fa_len_circular_920247_917671. KEGG R04304; MetaNetX MNXR108795.
- NAD + 5beta-Cholestane-3alpha,7alpha,26-triol <=> H+ + NADH + 3alpha,7alpha-Dihydroxy-5beta-cholestan-26-al in the cytosol. rxn03282 (EC 1.1.1.1), encoded by Rectum_out_p_ctg_gfa_seq_fa_len_circular_920247_917671. KEGG R04805; MetaNetX MNXR109129.
- H2O + NAD + 3alpha,7alpha-Dihydroxy-5beta-cholestan-26-al <=> 2 H+ + NADH + 3alpha,7alpha-Dihydroxy-5beta-cholestanate in the cytosol. 3alpha,7alpha-Dihydroxy-5beta-cholestan-26-al:NAD+ oxidoreductase (EC 1.2.1.3, 1.1.1.70), encoded by Rectum_out_p_ctg_gfa_seq_fa_len_circular_920247_917671. KEGG R04506; MetaNetX MNXR108934.
- NAD + 3,4-Dihydroxyphenylethyleneglycol <=> H+ + NADH + 3,4-Dihydroxymandelaldehyde in the cytosol. 3,4-Dihydroxyphenylethyleneglycol:NAD+ oxidoreductase (EC 1.1.1.1), encoded by Rectum_out_p_ctg_gfa_seq_fa_len_circular_920247_917671. KEGG R04880; MetaNetX MNXR94833.
- H2O + NAD + 3,4-Dihydroxymandelaldehyde <=> 2 H+ + NADH + Dihydroxymandelic acid in the cytosol. 3,4-Dihydroxymandelaldehyde:NAD+ oxidoreductase (EC 1.2.1.3, 1.1.1.70), encoded by Rectum_out_p_ctg_gfa_seq_fa_len_circular_920247_917671. KEGG R04882; MetaNetX MNXR109188.
- H2O + NAD + 3-Methoxy-4-hydroxyphenylglycolaldehyde <=> 2 H+ + NADH + Vanillylmandelic acid in the cytosol. 3-Methoxy-4-hydroxyphenylglycolaldehyde:NAD+ oxidoreductase (EC 1.2.1.3, 1.1.1.70), encoded by Rectum_out_p_ctg_gfa_seq_fa_len_circular_920247_917671. KEGG R04891; MetaNetX MNXR109196.
- H2O + NAD + 5-Hydroxyindoleacetaldehyde <=> 2 H+ + NADH + 5-Hydroxyindoleacetate in the cytosol. 5-Hydroxyindoleacetaldehyde:NAD+ oxidoreductase (EC 1.2.1.3, 1.1.1.70), encoded by Rectum_out_p_ctg_gfa_seq_fa_len_circular_920247_917671. KEGG R04903; MetaNetX MNXR109205.
- H2O + NAD + N4-Acetylaminobutanal <=> 2 H+ + NADH + 4-Acetamidobutanoate in the cytosol. N4-Acetylaminobutanal:NAD+ oxidoreductase (EC 1.2.1.3, 1.1.1.70), encoded by Rectum_out_p_ctg_gfa_seq_fa_len_circular_920247_917671. KEGG R05050; MetaNetX MNXR101805.
- H2O + NAD + 2-Chloroethanal <=> 2 H+ + NADH + Chloroacetic acid in the cytosol. Chloroacetaldehyde:NAD+ oxidoreductase (EC 1.2.1.3, 1.1.1.70), encoded by Rectum_out_p_ctg_gfa_seq_fa_len_circular_920247_917671. KEGG R05286; MetaNetX MNXR109457.
- NAD + Isoamyl alcohol <=> H+ + NADH + 3-Methylbutanal in the cytosol. 3-Methylbutanol:NAD(P) oxidoreductase (EC 1.1.1.1), encoded by Rectum_out_p_ctg_gfa_seq_fa_len_circular_920247_917671. MetaNetX MNXR95720.
- H2O + NAD + Perillaldehyde <=> 2 H+ + NADH + Perillic acid in the cytosol. Aldehyde:NAD+ oxidoreductase (EC 1.2.1.3, 1.1.1.70), encoded by Rectum_out_p_ctg_gfa_seq_fa_len_circular_920247_917671. KEGG R06366; MetaNetX MNXR110183.
- NAD + 1-Naphthalenemethanol <=> H+ + NADH + 1-Naphthaldehyde in the cytosol. 1-hydroxymethylnaphthalene:NAD+ oxidoreductase (EC 1.1.1.1), encoded by Rectum_out_p_ctg_gfa_seq_fa_len_circular_920247_917671. KEGG R06917; MetaNetX MNXR110642.
- NAD + (2-Naphthyl)methanol <=> H+ + NADH + 2-Naphthaldehyde in the cytosol. (2-naphthyl)methanol:NAD+ oxidoreductase (EC 1.1.1.1), encoded by Rectum_out_p_ctg_gfa_seq_fa_len_circular_920247_917671. KEGG R06927; MetaNetX MNXR110652.
- H+ + NADH + Chloral hydrate => H2O + NAD + Trichloroethanol in the cytosol. Trichloroethanol:NAD+ oxidoreductase (EC 1.1.1.1), encoded by Rectum_out_p_ctg_gfa_seq_fa_len_circular_920247_917671. KEGG R07105; MetaNetX MNXR110813.
- H2O + NAD + octanal <=> 2 H+ + NADH + octanoate in the cytosol. 1-octanal dehydrogenase (NAD+) (EC 1.2.1.3, 1.1.1.70), encoded by Rectum_out_p_ctg_gfa_seq_fa_len_circular_920247_917671. MetaNetX MNXR95760.
- H2O + NAD + 1-Octanal <=> 2 H+ + NADH + octanoate in the cytosol. fatty aldehyde dehydrogenase (EC 1.2.1.3, 1.1.1.70), encoded by Rectum_out_p_ctg_gfa_seq_fa_len_circular_920247_917671.
- H+ + NADH + Aldophosphamide <=> NAD + Alcophosphamide in the cytosol. alcophosphamide:NAD+ oxidoreductase (EC 1.1.1.1), encoded by Rectum_out_p_ctg_gfa_seq_fa_len_circular_920247_917671. KEGG R08281; MetaNetX MNXR111836.
- NAD + 2-Phenyl-1,3-propanediol monocarbamate <=> H+ + NADH + 3-Carbamoyl-2-phenylpropionaldehyde in the cytosol. 2-phenyl-1,3-propanediol monocarbamate:NAD+ oxidoreductase (EC 1.1.1.1), encoded by Rectum_out_p_ctg_gfa_seq_fa_len_circular_920247_917671. KEGG R08306; MetaNetX MNXR111858.
- NAD + 4-Hydroxy-5-phenyltetrahydro-1,3-oxazin-2-one <=> H+ + NADH + 5-Phenyl-1,3-oxazinane-2,4-dione in the cytosol. 4-hydroxy-5-phenyltetrahydro-1,3-oxazin-2-one:NAD+ oxidoreductase (EC 1.1.1.1), encoded by Rectum_out_p_ctg_gfa_seq_fa_len_circular_920247_917671. KEGG R08310; MetaNetX MNXR111862.
- NAD + trans-3-Chloro-2-propene-1-ol <=> H+ + NADH + 3-Chloroallyl aldehyde in the cytosol. trans-3-Chloro-2-propene-1-ol:NAD+ oxidoreductase (EC 1.1.1.1), encoded by Rectum_out_p_ctg_gfa_seq_fa_len_circular_920247_917671. KEGG R05233; MetaNetX MNXR109409.
- NAD + cis-3-Chloro-2-propene-1-ol <=> H+ + NADH + cis-3-Chloroallyl aldehyde in the cytosol. cis-3-Chloro-2-propene-1-ol:NAD+ oxidoreductase (EC 1.1.1.1), encoded by Rectum_out_p_ctg_gfa_seq_fa_len_circular_920247_917671. KEGG R05234; MetaNetX MNXR109410.
- H2O + NAD + 3-Butyn-1-al <=> 2 H+ + NADH + 3-Butynoate in the cytosol. 3-Butyn-1-al:NAD+ oxidoreductase (EC 1.2.1.3, 1.1.1.70), encoded by Rectum_out_p_ctg_gfa_seq_fa_len_circular_920247_917671.
- H2O + NAD + 2-Oxopropanal => 2 H+ + Pyruvate + NADH in the cytosol. ALDEHYDE DEHYDROGENASE (EC 1.2.1.3, 1.1.1.70), encoded by Rectum_out_p_ctg_gfa_seq_fa_len_circular_920247_917671.